Cardiolipin Biosynthesis CL(14:0/19:0/23:0/23:0) (SMP0201522, PW203215)

Organism: Homo sapiens
Category: Metabolite Pathway / Metabolic

Description:
Cardiolipin (CL) is an important component of the inner mitochondrial membrane where it constitutes about 20% of the total lipid composition. It is essential for the optimal function of numerous enzymes that are involved in mitochondrial energy metabolism (Wikipedia). Cardiolipin biosynthesis occurs mainly in the mitochondria, but there also exists an alternative synthesis route for CDP-diacylglycerol that takes place in the endoplasmic reticulum. This second route may supplement this pathway. All membrane-localized enzymes are coloured dark green in the image. First, dihydroxyacetone phosphate (or glycerone phosphate) from glycolysis is used by the cytosolic enzyme glycerol-3-phosphate dehydrogenase [NAD(+)] to synthesize sn-glycerol 3-phosphate. Second, the mitochondrial outer membrane enzyme glycerol-3-phosphate acyltransferase esterifies an acyl-group to the sn-1 position of sn-glycerol 3-phosphate to form 1-acyl-sn-glycerol 3-phosphate (lysophosphatidic acid or LPA). Third, the enzyme 1-acyl-sn-glycerol-3-phosphate acyltransferase converts LPA into phosphatidic acid (PA or 1,2-diacyl-sn-glycerol 3-phosphate) by esterifying an acyl-group to the sn-2 position of the glycerol backbone. PA is then transferred to the inner mitochondrial membrane to continue cardiolipin synthesis. Fourth, magnesium-dependent phosphatidate cytidylyltransferase catalyzes the conversion of PA into CDP-diacylglycerol. Fifth, CDP-diacylglycerol--glycerol-3-phosphate 3-phosphatidyltransferase synthesizes phosphatidylglycerophosphate (PGP). Sixth, phosphatidylglycerophosphatase and protein-tyrosine phosphatase dephosphorylates PGP to form phosphatidylglycerol (PG). Last, cardiolipin synthase catalyzes the synthesis of cardiolipin by transferring a phosphatidyl group from a second CDP-diacylglycerol to PG. It requires a divalent metal cation cofactor.

Reactions among these elements:
1. Dihydroxyacetone phosphate + NADH => Glycerol 3-phosphate + NAD; catalyst: Glycerol-3-phosphate dehydrogenase [NAD(+)], cytoplasmic (GPD1)
2. Tetradecanoyl-CoA  + Glycerol 3-phosphate => Coenzyme A + LysoPA(14:0/0:0); catalyst: Glycerol-3-phosphate acyltransferase (GPAM), glycerol-3-phosphate acyltransferase

Proteins:
Glycerol-3-phosphate dehydrogenase [NAD(+)], cytoplasmic (GPD1, P21695); 1-Acyl-sn-glycerol-3-phosphate acyltransferase epsilon (AGPAT5, Q9NUQ2); Phosphatidate cytidylyltransferase 2 (CDS2, O95674); CDP-diacylglycerol--glycerol-3-phosphate 3-phosphatidyltransferase, mitochondrial (PGS1, Q32NB8); Phosphatidylglycerophosphatase and protein-tyrosine phosphatase 1 (PTPMT1, Q8WUK0); Glycerol-3-phosphate acyltransferase

Genes in the diagram:
GPAM

Metabolites:
Coenzyme A; Cytidine monophosphate; Cytidine triphosphate; Dihydroxyacetone phosphate; Glycerol 3-phosphate; Hydrogen Ion; LysoPA(14:0/0:0); NAD; NADH; Nonadecanoyl-CoA; PG(16:0/16:0); PGP(14:0/19:0); Phosphate; Pyrophosphate; Tetradecanoyl-CoA ; Water

References:
PMID 16678169, PMID 21173190, PMID 22409430, PMID 18238778, PMID 16460752, PMID 24549054, PMID 7772607, PMID 14702039, PMID 17974005